NAD Metabolism in Muricauda lutaonensis CC HSB 11
Subsystem of EMBL GEMs Muricauda lutaonensis CC HSB 11, a genome-scale metabolic model of Muricauda lutaonensis CC HSB 11. It holds 6 reactions and 5 genes.
The model file names no subsystems; reactions are grouped by the subsystem or pathway that their identifiers have in BiGG, VMH, KEGG or MetaCyc, so a group may be only a fragment of its pathway.

1. Nicotinate-mononucleotide adenylyltransferase (NADS2), EC 6.3.5.1
   ATP + Deamino-NAD+ + L-Glutamine + H2O -> AMP + L-Glutamate + H+ + NAD+ + Diphosphate  (cytosol)
   Genes: WP_045802314.1

2. Nicotinamide ribonucleotide phosphohydrolase (NMNHYD), EC 3.1.3.5
   H2O + NMN -> Phosphate + N Ribosylnicotinamide C11H15N2O5  (cytosol)
   Genes: WP_045801362.1 or WP_045803099.1

3. Purine nucleoside phosphorylase (PNP), EC 2.4.2.1
   Phosphate + N Ribosylnicotinamide C11H15N2O5 <-> H+ + Nicotinamide + Alpha-D-Ribose 1-phosphate  (cytosol)
   Genes: WP_045801034.1 or WP_045801380.1

4. Nucleotide phosphatase (NP1), EC 2.4.2.1
   H+ + Nicotinate + Alpha-D-Ribose 1-phosphate -> Phosphate + Nicotinate D-ribonucleoside  (cytosol)
   Genes: WP_045801380.1

5. Nicotinate D-ribonucleotide synthase (ATP) (NICRNS), EC 2.7.1.173
   ATP + Nicotinate D-ribonucleoside -> ADP + H+ + Nicotinate D-ribonucleotide  (cytosol)
   Genes: WP_045803099.1

6. 5'-nucleotidase (NT5C), EC 3.1.3.5
   H2O + Nicotinate D-ribonucleotide -> Phosphate + Nicotinate D-ribonucleoside  (cytosol)
   Genes: WP_045801362.1 or WP_045803099.1